Histidine Metabolism in Escherichia coli str. K-12 substr. MG1655
Subsystem of iteration3_140601_iDM2014 (dmccloskey/SBaaS), a genome-scale metabolic model of Escherichia coli str. K-12 substr. MG1655. It holds 3 reactions and 1 gene.

1. phosphoribosylpyrophosphate synthetase (PRPPS), EC 2.7.6.1
   alpha-D-Ribose 5-phosphate + ATP → 5-Phospho-alpha-D-ribose 1-diphosphate + AMP + H+  (cytoplasm)
   Genes: prs

2. PRPPS_reverse
   5-Phospho-alpha-D-ribose 1-diphosphate + AMP + H+ → alpha-D-Ribose 5-phosphate + ATP  (cytoplasm)
   Genes: prs

3. prpp_to_his-L
   5-Phospho-alpha-D-ribose 1-diphosphate + L-Glutamine + 3 H2O + 2 NAD+ + ATP → 2 NADH + L-Histidine + 2-Oxoglutarate + Phosphate + 2 Diphosphate + 5-Amino-1-(5-Phospho-D-ribosyl)imidazole-4-carboxamide + 5 H+  (cytoplasm)